Shigella_1 (cgj-tang/MAMBO_MCMC_run): Folate biosynthesis
Organism: Shigella flexneri 2a str. 301
15 reactions and 13 genes.
The model file names no subsystems; reactions are grouped by the subsystem or pathway that their identifiers have in BiGG, VMH, KEGG or MetaCyc, so a group may be only a fragment of its pathway.

1. 5 6 7 8 tetrahydrobiopterin NAD oxidoreductase (rxn01313_c0), EC 1.5.1.34, 1.6.99.7
   NADH + H+ + Dihydrobiopterin ⇌ NAD + Tetrahydrobiopterin  (cytosol_0)
   Genes: (fig|198214.7.peg.556) or (fig|198214.7.peg.558)

2. 5 6 7 8 tetrahydrobiopterin NADP oxidoreductase (rxn01314_c0), EC 1.5.1.34
   NADPH + H+ + Dihydrobiopterin ⇌ NADP + Tetrahydrobiopterin  (cytosol_0)
   Genes: (fig|198214.7.peg.558) or (fig|198214.7.peg.556)

3. chorismate:L-glutamine aminotransferase (rxn01257_c0), EC 2.6.1.85
   L-Glutamine + Chorismate ⇌ L-Glutamate + ADC  (cytosol_0)
   Genes: (fig|198214.7.peg.3989) or (fig|198214.7.peg.1486) or (fig|198214.7.peg.1668)

4. 7,8-dihydropteroate:L-glutamate ligase (ADP-forming) (rxn01603_c0), EC 6.3.2.12, 6.3.2.17
   ATP + L-Glutamate + Dihydropteroate → ADP + Phosphate + H+ + Dihydrofolate  (cytosol_0)
   Genes: (fig|198214.7.peg.2858) and (fig|198214.7.peg.2858)

5. Tetrahydrofolate:L-glutamate gamma-ligase (ADP-forming) (rxn00689_c0), EC 6.3.2.17
   ATP + L-Glutamate + Tetrahydrofolate → ADP + Phosphate + H+ + THF-L-glutamate  (cytosol_0)
   Genes: (fig|198214.7.peg.2858) and (fig|198214.7.peg.2858)

6. 4-amino-4-deoxychorismate pyruvate-lyase (rxn03841_c0), EC 4.1.3.38
   ADC → Pyruvate + H+ + ABEE  (cytosol_0)
   Genes: fig|198214.7.peg.1288

7. 2 amino 4 hydroxy 6 hydroxymethyl 7 8 dihydropteridine diphosphate 4 aminobenzoate 2 amino 4 hydroxydihydropteridine 6 methenyltransferase (rxn02201_c0), EC 2.5.1.15
   ABEE + 2-Amino-4-hydroxy-6-hydroxymethyl-7-8-dihydropteridinediphosphate → PPi + H+ + Dihydropteroate  (cytosol_0)
   Genes: fig|198214.7.peg.3817

8. 2 amino 4 hydroxy 6 hydroxymethyl 7 8 dihydropteridine 4 aminobenzoate 2 amino 4 hydroxydihydropteridine 6 methenyltransferase (rxn02200_c0), EC 2.5.1.15
   ABEE + 6-hydroxymethyl dihydropterin ⇌ H2O + Dihydropteroate  (cytosol_0)
   Genes: fig|198214.7.peg.3817

9. GTP 8 9 hydrolase (rxn00302_c0), EC 3.5.4.16
   H2O + GTP → Formamidopyrimidine nucleoside triphosphate  (cytosol_0)
   Genes: (fig|198214.7.peg.2681) or (fig|198214.7.peg.4481)

10. formamidopyrimidine nucleoside triphosphate amidohydrolase (rxn03419_c0), EC 3.5.4.16
   H2O + Formamidopyrimidine nucleoside triphosphate ⇌ Formate + H+ + 2,5-Diaminopyrimidine nucleoside triphosphate  (cytosol_0)
   Genes: (fig|198214.7.peg.2681) or (fig|198214.7.peg.4481)

11. 2 5 Diaminopyrimidine nucleoside triphosphate mutase (rxn03421_c0), EC 3.5.4.16
   2,5-Diaminopyrimidine nucleoside triphosphate ⇌ 2,5-Diamino-6-(5'-triphosphoryl-3',4'-trihydroxy-2'-oxopentyl)- amino-4-oxopyrimidine  (cytosol_0)
   Genes: (fig|198214.7.peg.2681) or (fig|198214.7.peg.4481)

12. 2 Amino 4 hydroxy 6 erythro 1 2 3 trihydroxypropyl dihydropteridine triphosphate hydrolase (rxn03174_c0), EC 3.5.4.16
   2,5-Diamino-6-(5'-triphosphoryl-3',4'-trihydroxy-2'-oxopentyl)- amino-4-oxopyrimidine → H2O + 7,8-Dihydroneopterin 3'-triphosphate  (cytosol_0)
   Genes: (fig|198214.7.peg.2681) or (fig|198214.7.peg.4481)

13. 2 Amino 4 hydroxy 6 erythro 1 2 3 trihydroxypropyl dihydropteridine triphosphate phosphohydrolase alkaline optimum (rxn03167_c0), EC 3.1.3.1
   3 H2O + 7,8-Dihydroneopterin 3'-triphosphate → 3 Phosphate + 3 H+ + Dihydroneopterin  (cytosol_0)
   Genes: fig|198214.7.peg.260

14. 2 amino 4 hydroxy 6 D erythro 1 2 3 trihydroxypropyl 7 8 dihydropteridine glycolaldehyde lyase (rxn02504_c0), EC 4.1.2.25
   Dihydroneopterin ⇌ Glycolaldehyde + 6-hydroxymethyl dihydropterin  (cytosol_0)
   Genes: fig|198214.7.peg.3677

15. ATP 2 amino 4 hydroxy 6 hydroxymethyl 7 8 dihydropteridine 6 pyrophosphotransferase (rxn02503_c0), EC 2.7.6.3
   ATP + 6-hydroxymethyl dihydropterin ⇌ AMP + H+ + 2-Amino-4-hydroxy-6-hydroxymethyl-7-8-dihydropteridinediphosphate  (cytosol_0)
   Genes: fig|198214.7.peg.151

Genes: fig|198214.7.peg.3817, fig|198214.7.peg.3677, fig|198214.7.peg.2681, fig|198214.7.peg.4481, fig|198214.7.peg.151, fig|198214.7.peg.260, fig|198214.7.peg.556, fig|198214.7.peg.558, fig|198214.7.peg.1288, fig|198214.7.peg.3989, fig|198214.7.peg.1486, fig|198214.7.peg.1668, fig|198214.7.peg.2858